# beta-Lactam resistance - Buchnera aphidicola TLW03 (Acyrthosiphon pisum)
KEGG pathway bup01501
Organism: Buchnera aphidicola TLW03 (Acyrthosiphon pisum) (Prokaryotes > Bacteria > Enterobacteria > Buchnera)
Genes are placed on KEGG's reference pathway by orthology. The organism may not use every step.
Class: Human Diseases > Drug resistance: antimicrobial

Interactions and regulation (reference wiring, genes placed by orthology)
* Key: -> activation, -| inhibition, => induced expression, =| repressed expression, --- binding, -+- dissociation, ..> indirect effect, -/- lost interaction, ... state change.
* CWQ_01920 [ompF] -> beta-Lactam antibiotics
* beta-Lactam antibiotics -| CWQ_01200 [ftsI]

Genes
* CWQ_01920: OmpF-like porin [K09476]
* CWQ_01200: cell division protein FtsI [K03587; EC 3.4.16.4]
